Nucleotide salvage pathway in Bacteroides cellulosilyticus DSM 14838
Subsystem of AGORA2 Bacteroides cellulosilyticus DSM 14838, a genome-scale metabolic model of Bacteroides cellulosilyticus DSM 14838, version 2.01. It holds 4 reactions and 3 genes.

- Adenine + 5-Phospho-alpha-D-ribose 1-diphosphate -> AMP + Diphosphate in the cytosol. Adenine Phosphoribosyltransferase (EC 2.4.2.7, 2.4.2.8), encoded by 537012.5.peg.1526.
- Guanine + 5-Phospho-alpha-D-ribose 1-diphosphate -> GMP + Diphosphate in the cytosol. Guanine Phosphoribosyltransferase (EC 2.4.2.22, 2.4.2.7, 2.4.2.8), encoded by 537012.5.peg.2904.
- Hypoxanthine + 5-Phospho-alpha-D-ribose 1-diphosphate -> IMP + Diphosphate in the cytosol. Hypoxanthine Phosphoribosyltransferase (Hypoxanthine) (EC 2.4.2.8), encoded by 537012.5.peg.2904.
- 5-Phospho-alpha-D-ribose 1-diphosphate + uracil -> Diphosphate + UMP in the cytosol. uracil phosphoribosyltransferase (EC 2.4.2.9), encoded by 537012.5.peg.2160.

Genes: 537012.5.peg.1526, 537012.5.peg.2904, 537012.5.peg.2160